KBase model GCF_001611135.1: Propanoate metabolism
Organism: Pediococcus damnosus
3 reactions and 4 genes.
The model file names no subsystems; reactions are grouped by the subsystem or pathway that their identifiers have in BiGG, VMH, KEGG or MetaCyc, so a group may be only a fragment of its pathway.

1. ATP:propanoate phosphotransferase (rxn00985_c0), EC 2.7.2.1, 2.7.2.15
   ATP + Propionate <-> ADP + Propionyl phosphate  (cytosol)
   Genes: ADU72_RS06270 and ADU72_RS01725 and ADU72_RS02740
   KEGG R01353

2. propanoyl-CoA:phosphate propanoyltransferase (rxn00670_c0), EC 2.3.1.-, 2.3.1.222, 2.3.1.8
   Phosphate + Propionyl-CoA <-> CoA + Propionyl phosphate  (cytosol)
   Genes: ADU72_RS02735
   KEGG R00921

3. propanoyl-CoA:oxaloacetate C-propanoyltransferase (thioester-hydrolysing, 1-carboxyethyl-forming) (rxn00679_c0), EC 2.3.3.5, 4.1.3.31
   CoA + H+ + 2-Methylcitrate -> H2O + Oxaloacetate + Propionyl-CoA  (cytosol)
   KEGG R00931

Genes: ADU72_RS02735, ADU72_RS06270, ADU72_RS01725, ADU72_RS02740